AGORA 1.03 Micrococcus luteus NCTC 2665: Transport, extracellular
Organism: Micrococcus luteus NCTC 2665
127 reactions and 58 genes.

- meso-2,6-Diaminoheptanedioate [extracellular space] + H+ [extracellular space] ⇌ meso-2,6-Diaminoheptanedioate [cytosol] + H+ [cytosol]. meso-2,6-Diaminoheptanedioate transport via proton symport, reversible, no gene assigned.
- 3-methyl-2-oxopentanoate [extracellular space] + H+ [extracellular space] ⇌ 3-methyl-2-oxopentanoate [cytosol] + H+ [cytosol]. 3-Methyl-2-oxopentanoate transport via proton symport reversible, no gene assigned.
- 4-Aminobenzoate [extracellular space] + H+ [extracellular space] → 4-Aminobenzoate [cytosol] + H+ [cytosol]. 4-aminobenzoic acid transport via proton symport, no gene assigned.
- acetoacetate [extracellular space] + H+ [extracellular space] ⇌ acetoacetate [cytosol] + H+ [cytosol]. Acetoacetate Transport via Proton Symport, encoded by g.1629.peg.1282 or g.1629.peg.213.
- acetaldehyde [extracellular space] ⇌ acetaldehyde [cytosol]. Acetaldehyde Reversible Transport, no gene assigned.
- acetate [extracellular space] ⇌ acetate [cytosol]. acetate transporter, no gene assigned.
- L-alanyl-L-aspartate [extracellular space] + ATP [cytosol] + H2O [cytosol] → ADP [cytosol] + L-alanyl-L-aspartate [cytosol] + H+ [cytosol] + phosphate [cytosol]. L-alanyl-L-aspartate transport via ABC system, encoded by g.1629.peg.848 or g.1629.peg.637 or (g.1629.peg.751 or g.1629.peg.2080) or g.1629.peg.174.
- L-alanyl-L-glutamine [extracellular space] + ATP [cytosol] + H2O [cytosol] → ADP [cytosol] + L-alanyl-L-glutamine [cytosol] + H+ [cytosol] + phosphate [cytosol]. L-alanyl-L-glutamine transport via ABC system, encoded by g.1629.peg.848 or g.1629.peg.637 or (g.1629.peg.751 or g.1629.peg.2080) or g.1629.peg.174.
- L-alanyl-L-glutamate [extracellular space] + ATP [cytosol] + H2O [cytosol] → ADP [cytosol] + L-alanyl-L-glutamate [cytosol] + H+ [cytosol] + phosphate [cytosol]. L-alanyl-L-glutamate transport via ABC system, encoded by g.1629.peg.848 or g.1629.peg.637 or (g.1629.peg.751 or g.1629.peg.2080) or g.1629.peg.174.
- L-alanylglycine [extracellular space] + ATP [cytosol] + H2O [cytosol] → ADP [cytosol] + L-alanylglycine [cytosol] + H+ [cytosol] + phosphate [cytosol]. L-alanylglycine transport via ABC system, encoded by g.1629.peg.848 or g.1629.peg.637 or (g.1629.peg.751 or g.1629.peg.2080) or g.1629.peg.174.
- L-alanyl-L-histidine [extracellular space] + ATP [cytosol] + H2O [cytosol] → ADP [cytosol] + L-alanyl-L-histidine [cytosol] + H+ [cytosol] + phosphate [cytosol]. L-alanyl-L-histidine transport via ABC system, encoded by g.1629.peg.848 or g.1629.peg.637 or (g.1629.peg.751 or g.1629.peg.2080) or g.1629.peg.174.
- L-alanyl-L-leucine [extracellular space] + ATP [cytosol] + H2O [cytosol] → ADP [cytosol] + L-alanyl-L-leucine [cytosol] + H+ [cytosol] + phosphate [cytosol]. L-alanyl-L-leucine transport via ABC system, encoded by g.1629.peg.848 or g.1629.peg.637 or (g.1629.peg.751 or g.1629.peg.2080) or g.1629.peg.174.
- L-alanyl-L-threonine [extracellular space] + ATP [cytosol] + H2O [cytosol] → ADP [cytosol] + L-alanyl-L-threonine [cytosol] + H+ [cytosol] + phosphate [cytosol]. L-alanyl-L-threonine transport via ABC system, encoded by g.1629.peg.848 or g.1629.peg.637 or (g.1629.peg.751 or g.1629.peg.2080) or g.1629.peg.174.
- L-alanine [extracellular space] + Sodium [extracellular space] ⇌ L-alanine [cytosol] + Sodium [cytosol]. Alanine-Sodium symporter, encoded by g.1629.peg.1363 or g.1629.peg.1220.
- D-Arabinose [extracellular space] + H+ [extracellular space] ⇌ D-Arabinose [cytosol] + H+ [cytosol]. D-Arabinose transport via proton symport, encoded by unknown gene.
- D-Arabinose [extracellular space] + ATP [cytosol] + H2O [cytosol] → ADP [cytosol] + D-Arabinose [cytosol] + H+ [cytosol] + phosphate [cytosol]. L-arabinose transport via ABC system, no gene assigned.
- L-asparagine [extracellular space] + H+ [extracellular space] ⇌ L-asparagine [cytosol] + H+ [cytosol]. L-asparagine reversible transport via proton symport, no gene assigned.
- L-aspartate(1-) [extracellular space] + H+ [extracellular space] ⇌ L-aspartate(1-) [cytosol] + H+ [cytosol]. L-aspartate reversible transport via proton symport, no gene assigned.
- (R)-3-hydroxybutyrate [extracellular space] ⇌ (R)-3-hydroxybutyrate [cytosol]. Transport of (R)-3-hydroxybutanoate [extraorganism-cytosol](passive), encoded by g.1629.peg.581.
- ATP [cytosol] + Biotin [extracellular space] + H2O [cytosol] → ADP [cytosol] + Biotin [cytosol] + H+ [cytosol] + phosphate [cytosol]. Biotin transport via ABC system, encoded by g.1629.peg.1726.
- ATP [cytosol] + butanesulfonate [extracellular space] + H2O [cytosol] → ADP [cytosol] + butanesulfonate [cytosol] + H+ [cytosol] + phosphate [cytosol]. butanesulfonate transport via ABC system, encoded by unknown genes and g.1629.peg.1909.
- butyrate [extracellular space] + H+ [extracellular space] → butyrate [cytosol] + H+ [cytosol]. Butyrate transport via proton symport, encoded by g.1629.peg.213 or g.1629.peg.1282.
- calcium(2+) [extracellular space] + H+ [cytosol] → calcium(2+) [cytosol] + H+ [extracellular space]. Calcium transport via proton antiport, irreversible, encoded by unknown gene.
- ATP [cytosol] + Cadmium [cytosol] + H2O [cytosol] → ADP [cytosol] + Cadmium [extracellular space] + H+ [cytosol] + phosphate [cytosol]. cadmium transport out via ABC system (EC 3.6.3.3, 3.6.3.46), encoded by g.1629.peg.2028 or g.1629.peg.1202.
- Cadmium [cytosol] + H+ [extracellular space] + potassium [extracellular space] ⇌ Cadmium [extracellular space] + H+ [cytosol] + potassium [cytosol]. cadmium transport out via antiport, reversible, encoded by g.1629.peg.906.
- H+ [extracellular space] + potassium [cytosol] ⇌ H+ [cytosol] + potassium [extracellular space]. potassium proton antiporter, encoded by (g.1629.peg.977 or g.1629.peg.723) or (g.1629.peg.344 or g.1629.peg.855 or g.1629.peg.234 or g.1629.peg.558).
- H+ [extracellular space] + potassium [extracellular space] + Zinc [cytosol] ⇌ H+ [cytosol] + potassium [cytosol] + Zinc [extracellular space]. Zinc transport out via antiport, encoded by g.1629.peg.906.
- ATP [cytosol] + H2O [cytosol] + Zinc [extracellular space] → ADP [cytosol] + H+ [cytosol] + phosphate [cytosol] + Zinc [cytosol]. zinc transport via ABC system (EC 3.6.3.5), encoded by g.1629.peg.1688 and g.1629.peg.1330 and g.1629.peg.1486.
- ATP [cytosol] + L-cysteinylglycine [extracellular space] + H2O [cytosol] → ADP [cytosol] + L-cysteinylglycine [cytosol] + H+ [cytosol] + phosphate [cytosol]. L-cysteinylglycine transport via ABC system, encoded by g.1629.peg.848 or g.1629.peg.637 or (g.1629.peg.751 or g.1629.peg.2080) or g.1629.peg.174.
- Choline [extracellular space] + H+ [extracellular space] ⇌ Choline [cytosol] + H+ [cytosol]. choline transport via proton symport, reversible, encoded by g.1629.peg.699 or g.1629.peg.548.
- CO2 [extracellular space] ⇌ CO2 [cytosol]. CO2 Transporter via Diffusion, encoded by unknown gene.
- Co2+ [cytosol] ⇌ Co2+ [extracellular space]. cobalt transport in/out via permease (no H+), encoded by g.1629.peg.298.
- L-cysteine [extracellular space] + H+ [extracellular space] ⇌ L-cysteine [cytosol] + H+ [cytosol]. L-cysteine reversible transport via proton symport, no gene assigned.
- Deoxycytidine [extracellular space] + H+ [extracellular space] ⇌ Deoxycytidine [cytosol] + H+ [cytosol]. deoxycytidine transport in via proton symport reversible, no gene assigned.
- ATP [cytosol] + ethanesulfonate [extracellular space] + H2O [cytosol] → ADP [cytosol] + ethanesulfonate [cytosol] + H+ [cytosol] + phosphate [cytosol]. ethanesulfonate transport via ABC system, encoded by unknown genes and g.1629.peg.1909.
- ATP [cytosol] + Fe2+ [extracellular space] + H2O [cytosol] → ADP [cytosol] + Fe2+ [cytosol] + H+ [cytosol] + phosphate [cytosol]. iron (II) transport via ABC system, no gene assigned.
- 2 Fe2+ + H+ + NAD+ ⇌ 2 Fe3+ + NADH in the cytosol. Fe2 NAD oxidoreductase, encoded by g.1629.peg.685.
- ATP [cytosol] + Fe3+ [extracellular space] + H2O [cytosol] → ADP [cytosol] + Fe3+ [cytosol] + H+ [cytosol] + phosphate [cytosol]. iron (III) transport via ABC system (EC 3.6.3.30), encoded by unknown gene.
- Folate [extracellular space] + H+ [extracellular space] ⇌ Folate [cytosol] + H+ [cytosol]. Folate transport via proton simport, encoded by unknown gene.
- Formate [extracellular space] + H+ [extracellular space] ⇌ Formate [cytosol] + H+ [cytosol]. formate transport in via proton symport, encoded by g.1629.peg.250.
- D-Fructose [extracellular space] + H+ [extracellular space] ⇌ D-Fructose [cytosol] + H+ [cytosol]. D-fructose transport in via proton symport reversible, no gene assigned.
- glycolaldehyde [extracellular space] ⇌ glycolaldehyde [cytosol]. Glycoaldehydye reversible transport, no gene assigned.
- ATP [cytosol] + D-glucose [extracellular space] + H2O [cytosol] → ADP [cytosol] + D-glucose [cytosol] + H+ [cytosol] + phosphate [cytosol]. D-glucose transport via ABC system (EC 3.6.3.17), no gene assigned.
- D-glucose [extracellular space] + H+ [extracellular space] → D-glucose [cytosol] + H+ [cytosol]. D-glucose transport in via proton symport, encoded by g.1629.peg.60.
- L-glutamine [extracellular space] + H+ [extracellular space] ⇌ L-glutamine [cytosol] + H+ [cytosol]. L-glutamine reversible transport via proton symport, no gene assigned.
- L-glutamate(1-) [extracellular space] + H+ [extracellular space] ⇌ L-glutamate(1-) [cytosol] + H+ [cytosol]. L-glutamate transport via proton symport, reversible, encoded by g.1629.peg.776.
- L-glutamate(1-) [extracellular space] + Sodium [extracellular space] ⇌ L-glutamate(1-) [cytosol] + Sodium [cytosol]. Na+/glutamate symport (reversible), encoded by g.1629.peg.776 or g.1629.peg.401.
- ATP [cytosol] + Glycyl-L-asparagine [extracellular space] + H2O [cytosol] → ADP [cytosol] + Glycyl-L-asparagine [cytosol] + H+ [cytosol] + phosphate [cytosol]. Glycyl-L-asparagine transport via ABC system, encoded by g.1629.peg.848 or g.1629.peg.637 or (g.1629.peg.2080 or g.1629.peg.751) or g.1629.peg.174.
- ATP [cytosol] + Glycyl-L-aspartate [extracellular space] + H2O [cytosol] → ADP [cytosol] + Glycyl-L-aspartate [cytosol] + H+ [cytosol] + phosphate [cytosol]. Glycyl-L-aspartate transport via ABC system, encoded by g.1629.peg.848 or g.1629.peg.637 or (g.1629.peg.751 or g.1629.peg.2080) or g.1629.peg.174.
- ATP [cytosol] + Gly-Cys [extracellular space] + H2O [cytosol] → ADP [cytosol] + Gly-Cys [cytosol] + H+ [cytosol] + phosphate [cytosol]. Gly-Cys ABC transporter, encoded by g.1629.peg.848 or g.1629.peg.637 or (g.1629.peg.751 or g.1629.peg.2080) or g.1629.peg.174.
- Glycerol [cytosol] ⇌ Glycerol [extracellular space]. Glycerol Transport via Channel, encoded by g.1629.peg.1548.
- ATP [cytosol] + Glycyl-L-glutamine [extracellular space] + H2O [cytosol] → ADP [cytosol] + Glycyl-L-glutamine [cytosol] + H+ [cytosol] + phosphate [cytosol]. Glycyl-L-glutamine transport via ABC system, encoded by g.1629.peg.848 or g.1629.peg.637 or (g.1629.peg.751 or g.1629.peg.2080) or g.1629.peg.174.
- ATP [cytosol] + Glycyl-L-glutamate [extracellular space] + H2O [cytosol] → ADP [cytosol] + Glycyl-L-glutamate [cytosol] + H+ [cytosol] + phosphate [cytosol]. Glycyl-L-glutamate transport via ABC system, encoded by g.1629.peg.848 or g.1629.peg.637 or (g.1629.peg.2080 or g.1629.peg.751) or g.1629.peg.174.
- Glycylleucine [extracellular space] + H+ [extracellular space] → Glycylleucine [cytosol] + H+ [cytosol]. Transport of Glycylleucine by the Apical Pept1 Amino Acid Transporters, encoded by g.1629.peg.848 or g.1629.peg.637 or (g.1629.peg.2080 or g.1629.peg.751) or g.1629.peg.174.
- ATP [cytosol] + Glycyl-L-methionine [extracellular space] + H2O [cytosol] → ADP [cytosol] + Glycyl-L-methionine [cytosol] + H+ [cytosol] + phosphate [cytosol]. Glycyl-L-methionine transport via ABC system, encoded by g.1629.peg.848 or g.1629.peg.637 or (g.1629.peg.751 or g.1629.peg.2080) or g.1629.peg.174.
- ATP [cytosol] + Glycylphenylalanine [extracellular space] + H2O [cytosol] → ADP [cytosol] + Glycylphenylalanine [cytosol] + H+ [cytosol] + phosphate [cytosol]. Glycyl-L-phenylalanine transport via ABC system, encoded by g.1629.peg.848 or g.1629.peg.637 or (g.1629.peg.2080 or g.1629.peg.751) or g.1629.peg.174.
- ATP [cytosol] + Glycylproline [extracellular space] + H2O [cytosol] → ADP [cytosol] + Glycylproline [cytosol] + H+ [cytosol] + phosphate [cytosol]. Glycyl-L-proline transport via ABC system, encoded by g.1629.peg.848 or g.1629.peg.637 or (g.1629.peg.751 or g.1629.peg.2080) or g.1629.peg.174.
- ATP [cytosol] + Glycyl-L-tyrosine [extracellular space] + H2O [cytosol] → ADP [cytosol] + Glycyl-L-tyrosine [cytosol] + H+ [cytosol] + phosphate [cytosol]. Glycyl-L-tyrosine transport via ABC system, encoded by g.1629.peg.848 or g.1629.peg.637 or (g.1629.peg.751 or g.1629.peg.2080) or g.1629.peg.174.
- Glycine [extracellular space] + H+ [extracellular space] ⇌ Glycine [cytosol] + H+ [cytosol]. Glycine Reversible Transport via Proton Symport, no gene assigned.
- Reduced glutathione [extracellular space] → Reduced glutathione [cytosol]. glutathione transport, no gene assigned.
- Guanine [extracellular space] + H+ [extracellular space] → Guanine [cytosol] + H+ [cytosol]. guanine transport in via proton symport, no gene assigned.
- H2O [extracellular space] ⇌ H2O [cytosol]. H2O Transport via Diffusion, encoded by unknown gene.
- Hydrogen sulfide [extracellular space] ⇌ Hydrogen sulfide [cytosol]. h2s transport (diffusion), no gene assigned.
- ATP [cytosol] + H2O [cytosol] + Protoheme [extracellular space] → ADP [cytosol] + H+ [cytosol] + Protoheme [cytosol] + phosphate [cytosol]. Heme transport via ABC system (EC 3.6.3.41), no gene assigned.
- ATP [cytosol] + H2O [cytosol] + hexanesulfonate [extracellular space] → ADP [cytosol] + H+ [cytosol] + hexanesulfonate [cytosol] + phosphate [cytosol]. hexanesulfonate transport via ABC system, encoded by unknown genes and g.1629.peg.1909.
- ATP [cytosol] + H2O [cytosol] + Hg2+ [cytosol] → ADP [cytosol] + H+ [cytosol] + Hg2+ [extracellular space] + phosphate [cytosol]. Mercury (Hg+2) ABC transporter, encoded by g.1629.peg.1202 or g.1629.peg.2028.
- H+ [extracellular space] + L-histidine [extracellular space] ⇌ H+ [cytosol] + L-histidine [cytosol]. L-histidine reversible transport via proton symport, no gene assigned.
- Hypoxanthine [extracellular space] ⇌ Hypoxanthine [cytosol]. Hypoxanthine Transport, encoded by g.1629.peg.820.
- H+ [extracellular space] + L-isoleucine [extracellular space] ⇌ H+ [cytosol] + L-isoleucine [cytosol]. L-isoleucine reversible transport via proton symport, encoded by g.1629.peg.354.
- ATP [cytosol] + H2O [cytosol] + Isethionic acid [extracellular space] → ADP [cytosol] + H+ [cytosol] + Isethionic acid [cytosol] + phosphate [cytosol]. isethionate transport via ABC system, encoded by g.1629.peg.1909 and unknown genes.
- L-cysteate(1-) [extracellular space] + ATP [cytosol] + H2O [cytosol] → L-cysteate(1-) [cytosol] + ADP [cytosol] + H+ [cytosol] + phosphate [cytosol]. L-cysteate transport via ABC system, encoded by g.1629.peg.1909 and unknown genes.
- H+ [extracellular space] + L-leucine [extracellular space] ⇌ H+ [cytosol] + L-leucine [cytosol]. L-leucine reversible transport via proton symport, encoded by g.1629.peg.354.
- H+ [extracellular space] + (S)-lactate [extracellular space] ⇌ H+ [cytosol] + (S)-lactate [cytosol]. L-Lactate Reversible Transport via Proton Symport, encoded by g.1629.peg.1144.
- ATP [cytosol] + H2O [cytosol] + Maltohexaose [extracellular space] → ADP [cytosol] + H+ [cytosol] + Maltohexaose [cytosol] + phosphate [cytosol]. maltohexaose transport via ABC system, encoded by (g.1629.peg.1030 or g.1629.peg.1500) or g.1629.peg.1579 or g.1629.peg.1466 or g.1629.peg.1326.
- ATP [cytosol] + H2O [cytosol] + maltotriose [extracellular space] → ADP [cytosol] + H+ [cytosol] + maltotriose [cytosol] + phosphate [cytosol]. Maltotriose transport via ABC system (EC 3.6.3), encoded by g.1629.peg.1326 and g.1629.peg.1466 and (g.1629.peg.1500 or g.1629.peg.1030) and g.1629.peg.1579.
- ATP [cytosol] + H2O [cytosol] + Maltose [extracellular space] → ADP [cytosol] + H+ [cytosol] + Maltose [cytosol] + phosphate [cytosol]. maltose transport via ABC system (EC 3.6.3.19), encoded by g.1629.peg.1466 or ((g.1629.peg.1500 or g.1629.peg.1030) and g.1629.peg.1579 and g.1629.peg.1326).
- ATP [cytosol] + H2O [cytosol] + D-Mannose [extracellular space] → ADP [cytosol] + H+ [cytosol] + D-Mannose [cytosol] + phosphate [cytosol]. mannose transport via ABC transporter, no gene assigned.
- H+ [extracellular space] + D-Mannose [extracellular space] ⇌ H+ [cytosol] + D-Mannose [cytosol]. D-mannose transport in via proton symport reversible, encoded by g.1629.peg.60.
- ATP [cytosol] + H2O [cytosol] + L-methionyl-L-alanine [extracellular space] → ADP [cytosol] + H+ [cytosol] + L-methionyl-L-alanine [cytosol] + phosphate [cytosol]. L-methionyl-L-alanine transport via ABC system, encoded by g.1629.peg.848 or g.1629.peg.637 or (g.1629.peg.2080 or g.1629.peg.751) or g.1629.peg.174.
- ATP [cytosol] + H2O [cytosol] + D-Methionine [extracellular space] → ADP [cytosol] + H+ [cytosol] + D-Methionine [cytosol] + phosphate [cytosol]. D-methionine transport via ABC system, encoded by g.1629.peg.557 and g.1629.peg.71 and unknown gene.
- ATP [cytosol] + H2O [cytosol] + L-Methionine Sulfoxide [extracellular space] → ADP [cytosol] + H+ [cytosol] + L-Methionine Sulfoxide [cytosol] + phosphate [cytosol]. L-methionine S-oxide transport via ABC system, encoded by g.1629.peg.557 and g.1629.peg.71 and unknown gene.
- L-Methionine Sulfoxide + Reduced thioredoxin ⇌ H2O + L-methionine + Oxidized thioredoxin in the cytosol. L-methionine-S-oxide reductase, reversible, encoded by g.1629.peg.2144.
- H+ [extracellular space] + L-methionine [extracellular space] ⇌ H+ [cytosol] + L-methionine [cytosol]. L-methionine reversible transport via proton symport, no gene assigned.
- ATP [cytosol] + H2O [cytosol] + L-methionine-R-sulfoxide [extracellular space] → ADP [cytosol] + H+ [cytosol] + L-methionine-R-sulfoxide [cytosol] + phosphate [cytosol]. L-methionine R-oxide transport via ABC system, encoded by g.1629.peg.557 and g.1629.peg.71 and unknown gene.
- ATP [cytosol] + H2O [cytosol] + L-methionine [extracellular space] → ADP [cytosol] + H+ [cytosol] + L-methionine [cytosol] + phosphate [cytosol]. L-methionine transport via ABC system, encoded by unknown gene and g.1629.peg.71 and g.1629.peg.557.
- H+ [extracellular space] + Mn2+ [extracellular space] → H+ [cytosol] + Mn2+ [cytosol]. manganese transport in via proton symport, encoded by unknown gene.
- ATP [cytosol] + H2O [cytosol] + 3-(n-Morpholino)Propanesulfonic Acid [extracellular space] → ADP [cytosol] + H+ [cytosol] + 3-(n-Morpholino)Propanesulfonic Acid [cytosol] + phosphate [cytosol]. MOPS transport via ABC system, encoded by g.1629.peg.1909 and unknown genes.
- ATP [cytosol] + H2O [cytosol] + methanesulfonate [extracellular space] → ADP [cytosol] + H+ [cytosol] + methanesulfonate [cytosol] + phosphate [cytosol]. methanesulfonate transport via ABC system (periplasm), encoded by g.1629.peg.1909 and unknown genes.
- H+ [cytosol] + Nicotinate [cytosol] ⇌ H+ [extracellular space] + Nicotinate [extracellular space]. Nicotinic acid transport by proton symport reversible, no gene assigned.
- Ammonium [extracellular space] ⇌ Ammonium [cytosol]. Transport of Ammonium ion, encoded by g.1629.peg.2204.
- ATP [cytosol] + H2O [cytosol] + nickel [extracellular space] → ADP [cytosol] + H+ [cytosol] + nickel [cytosol] + phosphate [cytosol]. nickel transport via ABC system (EC 3.6.3.24), encoded by g.1629.peg.1537.
- O2 [extracellular space] ⇌ O2 [cytosol]. O2 Transport (Diffusion), encoded by unknown gene.
- ATP [cytosol] + H2O [cytosol] + Lead [cytosol] → ADP [cytosol] + H+ [cytosol] + Lead [extracellular space] + phosphate [cytosol]. Lead (Pb+2) ABC transporter, encoded by g.1629.peg.2028 or g.1629.peg.1202.
- H+ [extracellular space] + L-phenylalanine [extracellular space] ⇌ H+ [cytosol] + L-phenylalanine [cytosol]. L-phenylalanine reversible transport via proton symport, no gene assigned.
- ATP [cytosol] + H2O [cytosol] + phosphate [extracellular space] → ADP [cytosol] + H+ [cytosol] + 2 phosphate [cytosol]. phosphate transport via ABC system (EC 3.6.3.27), encoded by g.1629.peg.828 and g.1629.peg.176 and g.1629.peg.939 and g.1629.peg.6.
- L-proline [extracellular space] ⇌ L-proline [cytosol]. Transport of Proline via Pat4, encoded by g.1629.peg.1507.
- H+ [extracellular space] + L-proline [extracellular space] → H+ [cytosol] + L-proline [cytosol]. L proline transport in via proton symport, encoded by g.1629.peg.1507.
- ATP [cytosol] + H2O [cytosol] + Pyridoxamine [extracellular space] → ADP [cytosol] + H+ [cytosol] + phosphate [cytosol] + Pyridoxamine [cytosol]. Pyridoxamine transport via ECF transporter, no gene assigned.
- ATP [cytosol] + H2O [cytosol] + Pyridoxine [extracellular space] → ADP [cytosol] + H+ [cytosol] + phosphate [cytosol] + Pyridoxine [cytosol]. Pyridoxine transport via ECF transporter, no gene assigned.
- ATP [cytosol] + H2O [cytosol] + Pyridoxal [extracellular space] → ADP [cytosol] + H+ [cytosol] + phosphate [cytosol] + Pyridoxal [cytosol]. Pyridoxal transport via ECF transporter, no gene assigned.
- H+ [extracellular space] + pyruvate [extracellular space] ⇌ H+ [cytosol] + pyruvate [cytosol]. Transport of Pyruvate Reversible via Proton Symport, no gene assigned.
- ATP [cytosol] + H2O [cytosol] + Ubiquinone-8 [extracellular space] → ADP [cytosol] + H+ [cytosol] + phosphate [cytosol] + Ubiquinone-8 [cytosol]. Ubiquinone-8 uptake via ABC transporter, no gene assigned.
- Phosphoenolpyruvate [cytosol] + Salicin [extracellular space] → pyruvate [cytosol] + Salicin 6-phosphate [cytosol]. salicin transport via PEP:Pyr PTS, no gene assigned.
- H+ [extracellular space] + L-serine [extracellular space] ⇌ H+ [cytosol] + L-serine [cytosol]. L-serine reversible transport via proton symport, no gene assigned.
- H+ [extracellular space] + sulfate [extracellular space] ⇌ H+ [cytosol] + sulfate [cytosol]. sulfate transport in via proton symport, encoded by g.1629.peg.1657.
- H+ [extracellular space] + Succinate [extracellular space] ⇌ H+ [cytosol] + Succinate [cytosol]. succinate transport via proton symport, no gene assigned.
- H+ [extracellular space] + Sucrose [extracellular space] → H+ [cytosol] + Sucrose [cytosol]. sucrose transport in via proton symport, no gene assigned.
- ATP [cytosol] + H2O [cytosol] + sulfoacetate [extracellular space] → ADP [cytosol] + H+ [cytosol] + phosphate [cytosol] + sulfoacetate [cytosol]. sulfoacetate transport via ABC system, encoded by unknown genes and g.1629.peg.1909.
- ATP [cytosol] + H2O [cytosol] + Taurine [extracellular space] → ADP [cytosol] + H+ [cytosol] + phosphate [cytosol] + Taurine [cytosol]. taurine transport via ABC system (EC 3.6.3.36), encoded by g.1629.peg.1909 and unknown genes.
- ATP [cytosol] + H2O [cytosol] + Thiamin [extracellular space] → ADP [cytosol] + H+ [cytosol] + phosphate [cytosol] + Thiamin [cytosol]. thiamine transport via ABC system, encoded by g.1629.peg.748 and unknown gene and g.1629.peg.632.
- H+ [extracellular space] + L-threonine [extracellular space] ⇌ H+ [cytosol] + L-threonine [cytosol]. L-threonine reversible transport via proton symport, no gene assigned.
- ATP [cytosol] + H2O [cytosol] + Trehalose [extracellular space] → ADP [cytosol] + H+ [cytosol] + phosphate [cytosol] + Trehalose [cytosol]. trehalose  transport via ABC system, no gene assigned.
- H+ [extracellular space] + L-tryptophan [extracellular space] ⇌ H+ [cytosol] + L-tryptophan [cytosol]. L-tryptophan reversible transport via proton symport, encoded by unknown gene.
- H+ [extracellular space] + L-tyrosine [extracellular space] ⇌ H+ [cytosol] + L-tyrosine [cytosol]. L-tyrosine reversible transport via proton symport, no gene assigned.
- H+ [extracellular space] + uracil [extracellular space] ⇌ H+ [cytosol] + uracil [cytosol]. uracil transport in via proton symport reversible, encoded by g.1629.peg.1131.
- Urea [extracellular space] ⇌ Urea [cytosol]. Urea Transport via Facilitate Diffusion, encoded by g.1629.peg.1741.
- H+ [extracellular space] + L-valine [extracellular space] ⇌ H+ [cytosol] + L-valine [cytosol]. L-valine reversible transport via proton symport, encoded by g.1629.peg.354.
- Chloride [extracellular space] ⇌ Chloride [cytosol]. Major Facilitator(MFS) TCDB:2.A.1.14.6, encoded by unknown gene.
- ATP [cytosol] + Cu2+ [extracellular space] + H2O [cytosol] → ADP [cytosol] + Cu2+ [cytosol] + H+ [cytosol] + phosphate [cytosol]. Copper transport via ABC system (EC 3.6.3.4), encoded by g.1629.peg.2028 or g.1629.peg.1202.
- ATP [cytosol] + Cu2+ [cytosol] + H2O [cytosol] → ADP [cytosol] + Cu2+ [extracellular space] + H+ [cytosol] + phosphate [cytosol]. Copper export via ATPase (EC 3.6.3, 3.6.3.4), encoded by g.1629.peg.2028 or g.1629.peg.1202.
- H+ [extracellular space] + L-lysinium(1+) [extracellular space] ⇌ H+ [cytosol] + L-lysinium(1+) [cytosol]. L-lysine reversible transport via proton symport, encoded by g.1629.peg.2151.
- H+ [extracellular space] + L-lysinium(1+) [cytosol] → H+ [cytosol] + L-lysinium(1+) [extracellular space]. L-lysine transport out via proton antiport (cytoplasm to extracellular), encoded by g.1629.peg.1386.
- ATP [cytosol] + H2O [cytosol] + magnesium [extracellular space] → ADP [cytosol] + H+ [cytosol] + magnesium [cytosol] + phosphate [cytosol]. magnesium transport via ABC system (EC 3.6.3.2), encoded by unknown gene.
- magnesium [cytosol] ⇌ magnesium [extracellular space]. magnesium transport in/out via permease (no H+), encoded by g.1629.peg.298.
- propionate [cytosol] → propionate [extracellular space]. propionate transporter, irreversible, no gene assigned.
- H+ [extracellular space] + propionate [extracellular space] → H+ [cytosol] + propionate [cytosol]. propionate transport in via proton symport irreversible, no gene assigned.
- H+ [cytosol] + propionate [cytosol] ⇌ H+ [extracellular space] + propionate [extracellular space]. Propionate transport via proton symport reversible, no gene assigned.

Genes: g.1629.peg.1282, g.1629.peg.213, g.1629.peg.848, g.1629.peg.637, g.1629.peg.751, g.1629.peg.2080, g.1629.peg.174, g.1629.peg.1363, g.1629.peg.1220, g.1629.peg.581, g.1629.peg.1726, g.1629.peg.1909, g.1629.peg.2028, g.1629.peg.1202, g.1629.peg.906, g.1629.peg.699, g.1629.peg.548, g.1629.peg.298, g.1629.peg.685, g.1629.peg.250, g.1629.peg.60, g.1629.peg.776, g.1629.peg.401, g.1629.peg.1548, g.1629.peg.820, g.1629.peg.354, g.1629.peg.977, g.1629.peg.723, g.1629.peg.344, g.1629.peg.855, g.1629.peg.234, g.1629.peg.558, g.1629.peg.2151, g.1629.peg.1386, g.1629.peg.1144, g.1629.peg.1030, g.1629.peg.1500, g.1629.peg.1579, g.1629.peg.1466, g.1629.peg.1326, g.1629.peg.557, g.1629.peg.71, g.1629.peg.2144, g.1629.peg.2204, g.1629.peg.1537, g.1629.peg.828, g.1629.peg.176, g.1629.peg.939, g.1629.peg.6, g.1629.peg.1507, g.1629.peg.1657, g.1629.peg.748, g.1629.peg.632, g.1629.peg.1131, g.1629.peg.1741, g.1629.peg.1688, g.1629.peg.1330, g.1629.peg.1486